One subsystem of Path2Models BMID000000141206, a genome-scale metabolic model of Bacillus subtilis subsp. spizizenii (strain ATCC 23059 / NRRL B-14472 / W23): 7 reactions and 12 genes.
The model assigns no subsystems; reactions are grouped by the KEGG pathway of their KEGG reaction, so a group may be only a fragment of its pathway. Arrows are two-way because the pipeline did not curate directions.

- H2O + L-glutamine zwitterion <-> NH4(+) + L-glutamate in the intracellular. L-Glutamine amidohydrolase (EC 1.4.1.13, 1.4.7.1, 3.5.1.2, 3.5.1.38, 4.3.3.6, 6.3.5.4, 6.3.5.5), encoded by BSUW23_01235 or BSUW23_07635 or BSUW23_08985. KEGG R00256.
- H2O + NAD(+) + L-glutamate <-> H(+) + NADH(2-) + NH4(+) + 2-oxoglutarate in the intracellular. L-glutamate:NAD+ oxidoreductase (deaminating) (EC 1.4.1.2, 1.4.1.3, 1.4.1.4), encoded by BSUW23_11275 or BSUW23_18665 or BSUW23_04840 or BSUW23_09815 or BSUW23_09820 or BSUW23_10970. KEGG R00243.
- H2O + NADP(+) + L-glutamate <-> H(+) + NH4(+) + 2-oxoglutarate + NADPH in the intracellular. L-Glutamate:NADP+ oxidoreductase (deaminating) (EC 1.4.1.13, 1.4.1.2, 1.4.1.3, 1.4.1.4), encoded by BSUW23_04840 or BSUW23_09815 or BSUW23_09820 or BSUW23_10970 or BSUW23_11275 or BSUW23_18665. KEGG R00248.
- NH4(+) + D-glutamate <-> D-glutamine + H2O in the intracellular. D-Glutamine amidohydrolase (EC 3.5.1.2, 3.5.1.35, 3.5.1.38), encoded by BSUW23_01235 or BSUW23_07635. KEGG R01579.
- L-glutamate <-> D-glutamate in the intracellular. glutamate racemase (EC 5.1.1.3), encoded by BSUW23_13770. KEGG R00260.
- H(+) + ADP + phosphate + UDP-N-acetylmuramoyl-L-alanyl-D-glutamate(4-) <-> UDP-N-acetylmuramoyl-L-alaninate(3-) + ATP + D-glutamate in the intracellular. UDP-N-acetylmuramoyl-L-alanine:D-glutamate ligase(ADP-forming) (EC 6.3.2.9), encoded by BSUW23_07830. KEGG R02783.
- H(+) + UDP-N-acetylmuramoyl-L-alaninate(3-) + ADP + phosphate <-> ATP + L-alanine zwitterion + UDP-N-acetyl-alpha-D-muramate in the intracellular. UDP-N-acetylmuramate:L-alanine ligase (ADP-forming) (EC 6.3.2.8), encoded by BSUW23_14440. KEGG R03193.

Genes: BSUW23_11275, BSUW23_18665, BSUW23_04840, BSUW23_09815, BSUW23_09820, BSUW23_10970, BSUW23_01235, BSUW23_07635, BSUW23_08985, BSUW23_14440, BSUW23_07830, BSUW23_13770

Subsystem: D-Glutamine and D-glutamate metabolism